GEM-MIT1002_RAST_SEED_model (C-CoMP-STC/GEM-mit1002): Reactions with no subsystem (part 3 of 3)
Organism: Alteromonas macleodii
429 reactions and 334 genes.

282. 7-methyl-3-hydroxy-octanoyl-ACP hydro-lyase (rxn05390_c0), EC 4.2.1.0
   7-methyl-3-hydroxy-octanoyl-ACP ⇌ H2O + 7-methyl-trans-oct-2-enoyl-ACP  (cytosol_0)
   Genes: MIT1002_01014

283. quinone reductase (rxn08976_c0), EC 1.6.5.2, 1.6.5.3
   NADH + H+ + 2-Demethylmenaquinone 8 → NAD + 2-Demethylmenaquinol 8  (cytosol_0)
   Genes: MIT1002_01785 or MIT1002_03885

284. rxn03185 (rxn03185_c0), EC 2.4.99.8
   CMP-N-acetylneuraminate + GD1a ⇌ CMP + H+ + GT1b  (cytosol_0)
   Genes: MIT1002_02692

285. rxn02687 (rxn02687_c0), EC 1.1.1.379, 1.2.1.-
   NAD + (R)-Mandelate ⇌ NADH + H+ + Benzoylformate  (cytosol_0)
   Genes: MIT1002_02531 or MIT1002_01352

286. 4-methyl-pentanoyl-ACP:malonyl-[acyl-carrier-protein] C-acyltransferase (decarboxylating) (rxn05413_c0), EC 2.3.1.0
   Malonyl-acyl-carrierprotein- + 4-methyl-pentanoyl-ACP → CO2 + ACP + 6-methyl-3-oxo-heptanoyl-ACP  (cytosol_0)
   Genes: MIT1002_01735 or MIT1002_01731

287. ATP sedoheptulose 1 phosphotransferase (rxn02703_c0), EC 2.7.1.3
   ATP + Volemulose → ADP + Sedoheptulose 1-phosphate  (cytosol_0)
   Genes: MIT1002_02227

288. reduced riboflavin NAD plus oxidoreductase (rxn08521_c0), EC 1.5.1.30, 1.5.1.41
   NADH + 2 H+ + Riboflavin ⇌ NAD + Reduced riboflavin  (cytosol_0)
   Genes: MIT1002_03616

289. arsenate reductase (rxn08171_c0)
   2 GSH + H+ + Arsenate ⇌ H2O + Oxidized glutathione + Arsenite  (cytosol_0)
   Genes: MIT1002_02213 or MIT1002_03092 or MIT1002_01439

290. ATP L selenomethione S adenosyltransferase (rxn03264_c0), EC 2.5.1.6
   H2O + ATP + Selenomethionine → Phosphate + PPi + H+ + Se-Adenosylselenomethionine  (cytosol_0)
   Genes: MIT1002_00860

291. NAD kinase (dTTP) (rxn10060_c0), EC 2.7.1.23
   NAD + TTP → NADP + H+ + dTDP  (cytosol_0)
   Genes: MIT1002_01445

292. methionyl aminopeptidase (rxn12638_c0)
   H2O + gly-pro-L → Glycine + L-Proline  (cytosol_0)
   Genes: MIT1002_01002 or MIT1002_03197 or MIT1002_03688 or MIT1002_02454 or MIT1002_03285 or MIT1002_02028

293. FACOAL150(anteiso) (rxn05248_c0), EC 6.2.1.3
   ATP + CoA + fa4 → PPi + AMP + fa4coa  (cytosol_0)
   Genes: MIT1002_00801 or MIT1002_03360 or MIT1002_02363 or MIT1002_00765 or MIT1002_02540 or MIT1002_02539 or MIT1002_02588

294. N-Acetyl-D-glucosamine(anhydrous)N-Acetylmuramyl-tetrapeptide beta -1,4-N-acetylglucosaminidase (rxn08078_c0)
   H2O + N-Acetyl-D-glucosamine(anhydrous)N-Acetylmuramyl-tetrapeptide ⇌ N-Acetyl-D-glucosamine + 1,6-anhydrous-N-Acetylmuramyl-tetrapeptide  (cytosol_0)
   Genes: MIT1002_01643 or MIT1002_00540

295. ATP:N-acetyl-D-glucosamine 1-phosphotransferase (rxn13990_c0), EC 2.7.1.162
   ATP + N-Acetyl-D-glucosamine → ADP + H+ + N-Acetyl-D-glucosamine1-phosphate  (cytosol_0)
   Genes: MIT1002_00059

296. lactate oxidation (rxn08792_c0), EC 1.1.2.3
   L-Lactate + Ubiquinone-8 → Pyruvate + Ubiquinol-8  (cytosol_0)
   Genes: MIT1002_03723 or MIT1002_03297 or MIT1002_03330

297. 6-methyl-heptanoyl-ACP:malonyl-[acyl-carrier-protein] C-acyltransferase (decarboxylating) (rxn05417_c0), EC 2.3.1.0
   Malonyl-acyl-carrierprotein- + 6-methyl-heptanoyl-ACP → CO2 + ACP + 8-methyl-3-oxo-nonanoyl-ACP  (cytosol_0)
   Genes: MIT1002_01735 or MIT1002_01731

298. (1-Hydroxycyclohexan-1-yl)acetyl-CoA cyclohexanone-lyase (rxn01599_c0), EC 4.1.3.35
   (1-Hydroxycyclohexan-1-yl)acetyl-CoA ⇌ Acetyl-CoA + H+ + Cyclohexanone  (cytosol_0)
   Genes: MIT1002_02099

299. Acetyl-CoA:carbon-dioxide ligase (ADP-forming) (rxn06673_c0), EC 6.4.1.2
   Acetyl-CoA + Carboxybiotin-carboxyl-carrier protein → Malonyl-CoA + Holo-[carboxylase]  (cytosol_0)
   Genes: MIT1002_01019 or MIT1002_02528

300. Malonyl-CoA:anthranilate N-malonyltransferase (rxn00730_c0), EC 2.3.1.113
   Malonyl-CoA + Anthranilate → CoA + N-Malonylanthranilate  (cytosol_0)
   Genes: MIT1002_01000

301. biotin-carboxyl-carrier-protein:carbon-dioxide ligase (ADP-forming) (rxn06672_c0), EC 6.3.4.14
   ATP + H2CO3 + Holo-[carboxylase] → ADP + Phosphate + H+ + Carboxybiotin-carboxyl-carrier protein  (cytosol_0)
   Genes: MIT1002_03943 or MIT1002_03942

302. Acetyl-CoA:maltose O-acetyltransferase (rxn01133_c0), EC 2.3.1.79
   Acetyl-CoA + Maltose → CoA + Acetyl-maltose  (cytosol_0)
   Genes: MIT1002_01437 or MIT1002_02846

303. Acetyl-CoA:chloramphenicol O3-acetyltransferase (rxn02199_c0), EC 2.3.1.28
   Acetyl-CoA + Chloramphenicol → CoA + Chloramphenicol 3-acetate  (cytosol_0)
   Genes: MIT1002_01450

304. Biuret amidohydrolase (rxn03848_c0), EC 3.5.1.84
   H2O + H+ + Biuret → CO2 + NH3 + Urea  (cytosol_0)
   Genes: MIT1002_00020

305. diacylglycerol kinase (n-C16:0) (rxn08297_c0), EC 2.7.1.107
   ATP + 1,2-Diacyl-sn-glycerol dihexadecanoyl → ADP + 1,2-dihexadecanoyl-sn-glycerol 3-phosphate  (cytosol_0)
   Genes: MIT1002_02121 or MIT1002_01877 or MIT1002_00301

306. Cyanohydrin ketone lyase (rxn06250_c0), EC 4.1.2.10, 4.1.2.11, 4.1.2.46
   Cyanohydrin ⇌ HCN + Ketone  (cytosol_0)
   Genes: MIT1002_02433

307. Cysteine hydrogen-sulfide-lyase (adding HCN) (rxn02041_c0), EC 4.4.1.9
   HCN + Cysteine ⇌ H+ + H2S + L-3-Cyanoalanine  (cytosol_0)
   Genes: MIT1002_03774 or MIT1002_01715

308. L-homocysteine hydrogen-sulfide-lyase (rxn14246_c0), EC 4.4.1.2
   Homocysteine ⇌ H+ + H2S + 2-Aminobut-2-enoate  (cytosol_0)
   Genes: MIT1002_02349

309. 2-Aminobut-2-enoate aminohydrolase (spontaneous) (rxn14167_c0), EC 4.4.1.1, 4.4.1.11, 4.4.1.2
   H2O + 2-Aminobut-2-enoate ⇌ NH3 + 2-Oxobutyrate  (cytosol_0)
   Genes: MIT1002_02349 or MIT1002_03102

310. Secondary_alcohol:NAD+ oxidoreductase (rxn05872_c0), EC 1.1.1.1
   NAD + Secondary alcohol ⇌ NADH + H+ + Ketone  (cytosol_0)
   Genes: MIT1002_03255 or MIT1002_01447 or MIT1002_00371 or MIT1002_02315 or MIT1002_00636

311. N-Methyl-2-oxoglutaramate methylamidohydrolase (rxn01161_c0), EC 3.5.1.36
   H2O + N-Methyl-2-oxoglutaramate ⇌ 2-Oxoglutarate + Methanamine  (cytosol_0)
   Genes: MIT1002_01595

312. N-Methylhexanamide amidohydrolase (rxn02584_c0), EC 3.5.1.39
   H2O + N-Methylhexanamide ⇌ Methanamine + Hexanoate  (cytosol_0)
   Genes: MIT1002_00954

313. isoheptadecanoyl-lipoteichoic acid synthesis (n=24), linked, unsubstituted (rxn10292_c0), EC 2.7.8.12
   24 CDPglycerol + Diglucosyl-1,2 diisoheptadecanoylglycerol ⇌ 24 CMP + 24 H+ + Isoheptadecanoyllipoteichoic acid (n=24), linked, unsubstituted  (cytosol_0)
   Genes: MIT1002_00031

314. Undecaprenyl-diphospho-N-acetylmuramoyl-(N-acetylglucosamine)- (rxn03406_c0), EC 6.3.1.2
   ATP + NH3 + Undecaprenyl-diphospho-N-acetylmuramoyl-(N-acetylglucosamine)-L-alanyl-D-glutamyl-L-lysyl-D-alanyl-D-alanine → ADP + Phosphate + H+ + Undecaprenyl-diphospho-N-acetylmuramoyl-(N-acetylglucosamine)-L-alanyl-D-glutaminyl-L-lysyl-D-alanyl-D-alanine  (cytosol_0)
   Genes: MIT1002_03183

315. stearoyl-lipoteichoic acid synthesis (n=24), linked, unsubstituted (rxn10291_c0), EC 2.7.8.12
   24 CDPglycerol + Diglucosyl-1,2 distearoylglycerol ⇌ 24 CMP + 24 H+ + Stearoyllipoteichoic acid (n=24), linked, unsubstituted  (cytosol_0)
   Genes: MIT1002_00031

316. 1,6-anhydrous-N-Acetylmuramate kinase (rxn08136_c0)
   H2O + ATP + 1,6-anhydrous-N-Acetylmuramate → ADP + MurNAc 6-phosphate  (cytosol_0)
   Genes: MIT1002_01396 or MIT1002_03153

317. 11-methyl-3-hydroxy-dodecanoyl-ACP hydro-lyase (rxn05398_c0), EC 4.2.1.0
   11-methyl-3-hydroxy-dodecanoyl-ACP ⇌ H2O + 11-methyl-trans-dodec-2-enoyl-ACP  (cytosol_0)
   Genes: MIT1002_01014

318. guanylate kinase (GMP:dATP) (rxn09562_c0)
   H+ + dATP + GMP ⇌ GDP + dADP  (cytosol_0)
   Genes: MIT1002_00106

319. rxn03282 (rxn03282_c0), EC 1.1.1.1
   NAD + 5beta-Cholestane-3alpha,7alpha,26-triol ⇌ NADH + H+ + 3alpha,7alpha-Dihydroxy-5beta-cholestan-26-al  (cytosol_0)
   Genes: MIT1002_00636 or MIT1002_02315 or MIT1002_00371 or MIT1002_01447 or MIT1002_03255

320. 6-methyl-3-hydroxy-octanoyl-ACP hydro-lyase (rxn05365_c0), EC 4.2.1.0
   6-methyl-3-hydroxy-octanoyl-ACP ⇌ H2O + 6-methyl-trans-oct-2-enoyl-ACP  (cytosol_0)
   Genes: MIT1002_01014

321. RNA transcription (rxn13784_c0)
   → RNA transcription  (cytosol_0)
   Genes: MIT1002_04132 or MIT1002_00733 or MIT1002_03585 or MIT1002_01310 or MIT1002_02713 or MIT1002_03732 or MIT1002_01770 or MIT1002_03733

322. Cyclopentanol:NAD+ oxidoreductase (rxn01855_c0), EC 1.1.1.163
   NAD + Cyclopentanol ⇌ NADH + H+ + Cyclopentanone  (cytosol_0)
   Genes: MIT1002_02748 or MIT1002_00723

323. 3-hydroxyacyl-[acyl-carrier-protein] dehydratase (n-C12:1) (rxn07976_c0), EC 4.2.1.61
   (R)-3-hydroxy-cis-dodec-5-enoyl-[acyl-carrier protein] ⇌ H2O + trans-3-cis-5-dodecenoyl-[acyl-carrier protein]  (cytosol_0)
   Genes: MIT1002_01014

324. rxn02260 (rxn02260_c0), EC 3.1.2.4, 6.2.1.-
   ATP + CoA + H+ + Hydracrylic acid → ADP + Phosphate + 3-Hydroxypropanoyl-CoA  (cytosol_0)
   Genes: MIT1002_01979

325. 8-methyl-decanoyl-ACP:malonyl-[acyl-carrier-protein] C-acyltransferase (decarboxylating) (rxn05371_c0), EC 2.3.1.0
   Malonyl-acyl-carrierprotein- + 8-methyl-decanoyl-ACP → CO2 + ACP + 10-methyl-3-oxo-dodecanoyl-ACP  (cytosol_0)
   Genes: MIT1002_01731 or MIT1002_01735

326. murein D,D-carboxypeptidase (murein5p4p) (periplasm) (rxn08893_c0), EC 3.4.16.4
   H2O + two linked disacharide pentapeptide and tetrapeptide murein units (uncrosslinked, middle of chain) ⇌ D-Alanine + two linked disacharide tetrapeptide murein units (uncrosslinked, middle of chain)  (cytosol_0)
   Genes: MIT1002_01848 or MIT1002_01544 or MIT1002_01904

327. murein D,D-carboxypeptidase (murein5px4p) (periplasm) (rxn08890_c0), EC 3.4.16.4
   H2O + two disacharide linked murein units, pentapeptide crosslinked tetrapeptide (A2pm->D-ala) (middle of chain) ⇌ D-Alanine + two disacharide linked murein units, tetrapeptide corsslinked tetrapeptide (A2pm->D-ala) (middle of chain)  (cytosol_0)
   Genes: MIT1002_01544 or MIT1002_01848 or MIT1002_01904

328. murein D,D-endopeptidase (murein4px4p) (periplasm) (rxn08895_c0)
   H2O + two disacharide linked murein units, tetrapeptide corsslinked tetrapeptide (A2pm->D-ala) (middle of chain) ⇌ two linked disacharide tetrapeptide murein units (uncrosslinked, middle of chain)  (cytosol_0)
   Genes: MIT1002_01904 or MIT1002_01544 or MIT1002_01848

329. 3-hydroxyacyl-[acyl-carrier-protein] dehydratase (n-C18:1) (rxn07980_c0), EC 4.2.1.61
   (R)-3-hydroxy-cis-vacc-11-enoyl-[acyl-carrier protein] ⇌ H2O + trans-3-cis-11-vacceoyl-[acyl-carrier protein]  (cytosol_0)
   Genes: MIT1002_01014

330. 14-methyl-3-hydroxy-hexa-decanoyl-ACP hydro-lyase (rxn05381_c0), EC 4.2.1.0
   14-methyl-3-hydroxy-hexa-decanoyl-ACP ⇌ H2O + 14-methyl-trans-hexa-dec-2-enoyl-ACP  (cytosol_0)
   Genes: MIT1002_01014

331. thiol-containing-reductant:hydroperoxide oxidoreductase (rxn12013_c0), EC 1.11.1.15
   2 RSH + ROOH ⇌ H2O + Alcohol + R-S-S-R  (cytosol_0)
   Genes: MIT1002_00891

332. ATP:[protein]-L-tyrosine O-phosphotransferase (receptor-type) (rxn06181_c0), EC 2.7.10.1, 2.7.10.2, 2.7.12.1
   ATP + Protein tyrosine → ADP + Protein tyrosine phosphate  (cytosol_0)
   Genes: MIT1002_02380 or MIT1002_00764 or MIT1002_02378

333. aldehyde dehydrogenase (aminoacetaldehyde, NAD) (rxn05735_c0)
   H2O + NAD + Aminoacetaldehyde → NADH + Glycine + 2 H+  (cytosol_0)
   Genes: MIT1002_00534 or MIT1002_03321

334. rxn07053 (rxn07053_c0), EC 1.4.3.1, 1.4.3.11, 1.4.3.2
   H2O + O2 + H+ + alpha-Amino acid → NH3 + H2O2 + 2-Oxo acid  (cytosol_0)
   Genes: MIT1002_02971

335. aminopeptidase (rxn12643_c0), EC 3.4.13.18
   H2O + Ala-Leu → L-Alanine + L-Leucine  (cytosol_0)
   Genes: MIT1002_01002 or MIT1002_03197 or MIT1002_03688 or MIT1002_02454 or MIT1002_03285 or MIT1002_02028

336. isotetradecanoyl-lipoteichoic acid synthesis (n=24), linked, unsubstituted (rxn10294_c0), EC 2.7.8.12
   24 CDPglycerol + Diglucosyl-1,2 diisotetradecanoylglycerol ⇌ 24 CMP + 24 H+ + Isotetradecanoyllipoteichoic acid (n=24), linked, unsubstituted  (cytosol_0)
   Genes: MIT1002_00031

337. 3',5'-Cyclic-nucleotide 5'-nucleotidohydrolase (rxn02334_c0), EC 3.1.4.17
   H2O + 3',5'-Cyclic nucleotide ⇌ Nucleoside 5'-phosphate  (cytosol_0)
   Genes: MIT1002_00673

338. GDPglucose:D-glucose-6-phosphate 1-alpha-D-glucosyltransferase (rxn01561_c0), EC 2.4.1.36
   D-glucose-6-phosphate + GDP-glucose ⇌ GDP + Trehalose 6-phosphate  (cytosol_0)
   Genes: MIT1002_03756

339. 9-methyl-decanoyl-ACP:malonyl-[acyl-carrier-protein] C-acyltransferase (decarboxylating) (rxn05396_c0), EC 2.3.1.0
   Malonyl-acyl-carrierprotein- + 9-methyl-decanoyl-ACP → CO2 + ACP + 11-methyl-3-oxo-dodecanoyl-ACP  (cytosol_0)
   Genes: MIT1002_01731 or MIT1002_01735

340. 15-methyl-3-hydroxy-hexa-decanoyl-ACP hydro-lyase (rxn05406_c0), EC 4.2.1.0
   15-methyl-3-hydroxy-hexa-decanoyl-ACP ⇌ H2O + 15-methyl-trans-hexa-dec-2-enoyl-ACP  (cytosol_0)
   Genes: MIT1002_01014

341. FACOAL170(anteiso) (rxn05251_c0), EC 6.2.1.3
   ATP + CoA + fa12 → PPi + AMP + fa12coa  (cytosol_0)
   Genes: MIT1002_02588 or MIT1002_02539 or MIT1002_02540 or MIT1002_00765 or MIT1002_02363 or MIT1002_00801 or MIT1002_03360

342. 2-octaprenyl-6-methoxyphenol hydroxylase (rxn12224_c0)
   O2 + 2-Octaprenyl-6-methoxyphenol → H2O + 2-Octaprenyl-6-methoxy-1,4-benzoquinone  (cytosol_0)
   Genes: MIT1002_02983

343. Protein biosynthesis (rxn13782_c0)
   → Protein biosynthesis  (cytosol_0)
   Genes: MIT1002_03195 or MIT1002_02745 or MIT1002_03151 or MIT1002_01402 or MIT1002_01636 or MIT1002_00006 or MIT1002_00580 or MIT1002_01020 or MIT1002_00812 or MIT1002_01004 or MIT1002_01371 or MIT1002_03588 or MIT1002_01329 or MIT1002_03736 or MIT1002_01775 or MIT1002_00327 or MIT1002_03600 or MIT1002_00392 or MIT1002_00581 or MIT1002_01857 or MIT1002_00383 or MIT1002_01637 or MIT1002_00393 or MIT1002_03599 or MIT1002_00385 or MIT1002_03818 or MIT1002_01603 or MIT1002_01216 or MIT1002_00737 or MIT1002_00387 or MIT1002_02500 or MIT1002_01311 or MIT1002_02787 or MIT1002_01128 or MIT1002_00813 or MIT1002_01308 or MIT1002_00440 or MIT1002_03730 or MIT1002_02742 or MIT1002_03594 or MIT1002_00244 or MIT1002_01606 or MIT1002_03816 or MIT1002_03597 or MIT1002_03587 or MIT1002_03601 or MIT1002_04133 or MIT1002_00007 or MIT1002_00019 or MIT1002_02491 or MIT1002_00386 or MIT1002_00384 or MIT1002_01605 or MIT1002_00391 or MIT1002_03584 or MIT1002_03593 or MIT1002_03735 or MIT1002_02176 or MIT1002_03595 or MIT1002_03596 or MIT1002_00390 or MIT1002_00388 or MIT1002_03731 or MIT1002_01193 or MIT1002_03592 or MIT1002_00389

344. fatty-acid-CoA thioesterase (tetradecenoate) (rxn08442_c0)
   H2O + Tetradecenoyl-CoA → CoA + 2 H+ + tetradecenoate  (cytosol_0)
   Genes: MIT1002_02017

345. dTDP-6-deoxy-L-mannose:NADP+ 4-oxidoreductase (rxn03269_c0), EC 1.1.1.133
   NADP + GDP-L-rhamnose ⇌ NADPH + H+ + GDP-4-oxo-L-rhamnose  (cytosol_0)
   Genes: MIT1002_03558

346. aldehyde dehydrogenase (glyoxylate, NAD) (rxn05734_c0)
   H2O + NAD + Glyoxalate ⇌ NADH + 2 H+ + Oxalate  (cytosol_0)
   Genes: MIT1002_00534 or MIT1002_03321

347. 12-methyl-tridecanoyl-ACP:malonyl-[acyl-carrier-protein] C-acyltransferase (decarboxylating) (rxn05429_c0), EC 2.3.1.0
   Malonyl-acyl-carrierprotein- + 12-methyl-tridecanoyl-ACP → CO2 + ACP + 14-methyl-3-oxo-pentadecanoyl-ACP  (cytosol_0)
   Genes: MIT1002_01735 or MIT1002_01731

348. isohexadecanoyl-Diacylglycerol kinase (rxn10258_c0), EC 2.7.1.107
   ATP + 1,2-Diisohexadecanoyl-sn-glycerol → ADP + 1,2-diisohexadecanoyl-sn-glycerol 3-phosphate  (cytosol_0)
   Genes: MIT1002_02121 or MIT1002_00301 or MIT1002_01877

349. Lysophospholipase L2 (2-acylglycerophosphoglycerol, n-C14:1) (rxn08847_c0), EC 3.1.1.5
   H2O + 2-Acyl-sn-glycero-3-phosphoglycerol tetradec-7-enoyl → H+ + Glycerophosphoglycerol + tetradecenoate  (cytosol_0)
   Genes: MIT1002_01302 or MIT1002_03042 or MIT1002_00479

350. diacylglycerol kinase (n-C18:0) (rxn08299_c0), EC 2.7.1.107
   ATP + 1,2-Diacyl-sn-glycerol dioctadecanoyl → ADP + 1,2-dioctadecanoyl-sn-glycerol 3-phosphate  (cytosol_0)
   Genes: MIT1002_00301 or MIT1002_01877 or MIT1002_02121

351. N-acyl-L-homoserine-lactone lactonohydrolase (rxn14399_c0), EC 3.1.1.81
   H2O + N-Acyl-L-homoserine lactone ⇌ N-Acyl-L-homoserine  (cytosol_0)
   Genes: MIT1002_04016

352. 5-methyl-hexanoyl-ACP:malonyl-[acyl-carrier-protein] C-acyltransferase (decarboxylating) (rxn05388_c0), EC 2.3.1.0
   Malonyl-acyl-carrierprotein- + 5-methyl-hexanoyl-ACP → CO2 + ACP + 7-methyl-3-oxo-octanoyl-ACP  (cytosol_0)
   Genes: MIT1002_01731 or MIT1002_01735

353. S-adenosylmethione:2-demethylmenaquinone methyltransferase (rxn10094_c0)
   S-Adenosyl-L-methionine + 2-Demethylmenaquinone 8 → S-Adenosyl-homocysteine + H+ + Menaquinone 8  (cytosol_0)
   Genes: MIT1002_03631

354. UDPglucosamine 4-epimerase (rxn02737_c0), EC 5.1.3.16
   UDP-glucosamine ⇌ UDP-galactosamine  (cytosol_0)
   Genes: MIT1002_04156 or MIT1002_03425 or MIT1002_00970

355. 4-methyl-hexanoyl-ACP:malonyl-[acyl-carrier-protein] C-acyltransferase (decarboxylating) (rxn05363_c0), EC 2.3.1.0
   Malonyl-acyl-carrierprotein- + 4-methyl-hexanoyl-ACP → CO2 + ACP + 6-methyl-3-oxo-octanoyl-ACP  (cytosol_0)
   Genes: MIT1002_01735 or MIT1002_01731

356. 13-methyl-3-hydroxy-tetra-decanoyl-ACP hydro-lyase (rxn05402_c0), EC 4.2.1.0
   13-methyl-3-hydroxy-tetra-decanoyl-ACP ⇌ H2O + 13-methyl-trans-tetra-dec-2-enoyl-ACP  (cytosol_0)
   Genes: MIT1002_01014

357. 3-hydroxyacyl-[acyl-carrier-protein] dehydratase (n-C18:0) (rxn07979_c0), EC 4.2.1.61
   R-3-Hydroxyoctadecanoyl-acyl-carrierprotein- ⇌ H2O + trans-octadec-2-enoyl-[acyl-carrier protein]  (cytosol_0)
   Genes: MIT1002_01014

358. teichuronic acid (n=45), unlinked, GalNAc-GlcA repeated (rxn09996_c0)
   45 UDPglucuronate + 45 UDP-N-acetyl-D-galactosamine ⇌ 45 UDP + 45 UMP + teichuronic acid (GlcA + GalNac, 45 repeating unit)  (cytosol_0)
   Genes: MIT1002_02859 or MIT1002_01625

359. 10-methyl-3-hydroxy-dodecanoyl-ACP hydro-lyase (rxn05373_c0), EC 4.2.1.0
   10-methyl-3-hydroxy-dodecanoyl-ACP ⇌ H2O + 10-methyl-trans-dodec-2-enoyl-ACP  (cytosol_0)
   Genes: MIT1002_01014

360. 2-Acetolactate methylmutase (rxn02187_c0), EC 5.4.99.3
   ALCTT ⇌ 2-Oxo-3-hydroxyisovalerate  (cytosol_0)
   Genes: MIT1002_04045

361. ATP:erythritol 4-phosphotransferase (rxn01754_c0), EC 2.7.1.27
   ATP + Phycite → ADP + D-Erythritol 4-phosphate  (cytosol_0)
   Genes: MIT1002_00198

362. 3-Oxooctodecanoyl-ACP:malonyl-[acyl-carrier-protein] C-acyltransferase (decarboxylating) (rxn05460_c0), EC 2.3.1.0
   hexadecanoyl-acp + Malonyl-acyl-carrierprotein- → CO2 + ACP + 3-Oxooctodecanoyl-ACP  (cytosol_0)
   Genes: MIT1002_01735 or MIT1002_01731

363. UDPglucose:gibberellin 2-O-beta-D-glucosyltransferase (rxn02614_c0), EC 2.4.1.176
   UDP-glucose + Gibberellin ⇌ UDP + Gibberellin 2-O-beta-D-glucoside  (cytosol_0)
   Genes: MIT1002_02285 or MIT1002_02623

364. rxn04132 (rxn04132_c0)
   H2O + 5-Hydroxyisourate → CO2 + H+ + (R)-Allantoin  (cytosol_0)
   Genes: unknown gene

365. butanoate:NAD+ delta2-oxidoreductase (rxn01237_c0), EC 1.3.1.31
   NAD + Butyrate ⇌ NADH + H+ + 2-Butenoate  (cytosol_0)
   Genes: MIT1002_03157 or MIT1002_01805 or MIT1002_02566 or MIT1002_02201 or MIT1002_03065

366. ATP:viomycin O-phosphotransferase (rxn02576_c0), EC 2.7.1.103
   ATP + Viomycin → ADP + H+ + O-Phosphoviomycin  (cytosol_0)
   Genes: MIT1002_01877 or MIT1002_00301 or MIT1002_02121

367. Se-Adenosylselenohomocysteine hydrolase (rxn03378_c0), EC 3.3.1.1
   H2O + Se-Adenosylselenohomocysteine ⇌ Adenosine + Selenohomocysteine  (cytosol_0)
   Genes: MIT1002_02555 or MIT1002_02554

368. anteisopentadecanoyl-lipoteichoic acid synthesis (n=24), linked, unsubstituted (rxn10296_c0), EC 2.7.8.12
   24 CDPglycerol + Diglucosyl-1,2 dianteisopentadecanoylglycerol ⇌ 24 CMP + 24 H+ + Anteisopentadecanoyllipoteichoic acid (n=24), linked, unsubstituted  (cytosol_0)
   Genes: MIT1002_00031

369. 9-methyl-3-hydroxy-decanoyl-ACP hydro-lyase (rxn05394_c0), EC 4.2.1.0
   9-methyl-3-hydroxy-decanoyl-ACP ⇌ H2O + 9-methyl-trans-dec-2-enoyl-ACP  (cytosol_0)
   Genes: MIT1002_01014

370. anteisoheptadecanoyl-lipoteichoic acid synthesis (n=24), linked, unsubstituted (rxn10293_c0), EC 2.7.8.12
   24 CDPglycerol + Diglucosyl-1,2 dianteisoheptadecanoylglycerol ⇌ 24 CMP + 24 H+ + Anteisoheptadecanoyllipoteichoic acid (n=24), linked, unsubstituted  (cytosol_0)
   Genes: MIT1002_00031

371. Lysophospholipase L2 (2-acylglycerophosphoethanolamine, n-C14:1) (rxn08840_c0), EC 3.1.1.5
   H2O + 2-Acyl-sn-glycero-3-phosphoethanolamine tetradec-7-enoyl → H+ + Glycerophosphoethanolamine + tetradecenoate  (cytosol_0)
   Genes: MIT1002_01302 or MIT1002_03042 or MIT1002_00479

372. DNA-6-O-methylguanine:protein-L-cysteine S-methyltransferase (rxn06647_c0), EC 2.1.1.63
   Protein L-cysteine + DNA containing 6-O-methylguanine ⇌ Protein S-methyl-L-cysteine + DNA containing guanine  (cytosol_0)
   Genes: MIT1002_01441

373. methanol hydrogen peroxide oxidoreductase (rxn00427_c0), EC 1.11.1.21, 1.11.1.6, 1.11.1.7
   H2O2 + Methanol ⇌ 2 H2O + Formaldehyde  (cytosol_0)
   Genes: MIT1002_00461

374. formaldehyde:NAD+ oxidoreductase (mycothiol-formylating) (rxn03618_c0), EC 1.2.1.-, 1.2.1.66
   NAD + Formaldehyde + Mycothiol ⇌ NADH + H+ + S-Formylmycothiol  (cytosol_0)
   Genes: MIT1002_02531 or MIT1002_01352

375. ATP:protein-L-histidine N(pi)-phosphotransferase (rxn06197_c0), EC 2.7.13.1
   ATP + Protein histidine → ADP + H+ + Protein N-pros-phosphohistidine  (cytosol_0)
   Genes: MIT1002_01473

376. FACOAL140(ISO) (rxn05247_c0), EC 6.2.1.3
   ATP + CoA + fa1 → PPi + AMP + fa1coa  (cytosol_0)
   Genes: MIT1002_02539 or MIT1002_02588 or MIT1002_02363 or MIT1002_02540 or MIT1002_00765 or MIT1002_03360 or MIT1002_00801

377. Dimethylallyl-diphosphate:aspulvinone-E dimethylallyltransferase (rxn02693_c0), EC 2.5.1.35
   2 DMAPP + Aspulvinone E → 2 PPi + 2 H+ + Aspulvinone H  (cytosol_0)
   Genes: MIT1002_00069

378. digallate acylhydrolase (rxn00040_c0), EC 3.1.1.20
   H2O + Digallate ⇌ H+ + 2 Gallate  (cytosol_0)
   Genes: MIT1002_02468

379. rxn06750 (rxn06750_c0), EC 2.4.99.8
   CMP-N-acetylneuraminate + GM2 ⇌ CMP + H+ + GD2  (cytosol_0)
   Genes: MIT1002_02692

380. ATP:cellobiose 6-phosphotransferase (rxn01049_c0), EC 2.7.1.85
   ATP + CELB → ADP + H+ + cellobiose 6-phoshate  (cytosol_0)
   Genes: MIT1002_02747 or MIT1002_01175

381. malonate carboxy lyase biotin independentbiotin dependent (rxn12206_c0), EC 4.1.1.88, 4.1.1.89
   H+ + Malonate → CO2 + Acetate  (cytosol_0)
   Genes: MIT1002_01732

382. Diisopropyl-fluorophosphate fluorohydrolase (rxn01118_c0), EC 3.1.8.2
   H2O + Isoflurophate ⇌ 2 H+ + F- + Diisopropyl phosphate  (cytosol_0)
   Genes: MIT1002_00739

383. 12-methyl-tetra-decanoyl-ACP:malonyl-[acyl-carrier-protein] C-acyltransferase (decarboxylating) (rxn05379_c0), EC 2.3.1.0
   Malonyl-acyl-carrierprotein- + 12-methyl-tetra-decanoyl-ACP → CO2 + ACP + 14-methyl-3-oxo-hexa-decanoyl-ACP  (cytosol_0)
   Genes: MIT1002_01731 or MIT1002_01735

384. rxn04785 (rxn04785_c0), EC 2.7.3.5
   ATP + Lombricine → ADP + H+ + N-Phospholombricine  (cytosol_0)
   Genes: MIT1002_00648

385. Benzyl-thiocyanate isomerase (rxn02818_c0), EC 5.99.1.1
   Benzyl thiocyanate ⇌ Benzyl isothiocyanate  (cytosol_0)
   Genes: MIT1002_03151

386. PPTT (rxn03892_c0), EC 2.5.1.-, 2.5.1.33
   Isopentenyldiphosphate + pendp → PPi + H+ + all-trans-Hexaprenyl diphosphate  (cytosol_0)
   Genes: MIT1002_00579

387. trans-hexaprenyltranstransferase (rxn03891_c0), EC 2.5.1.-, 2.5.1.30
   Isopentenyldiphosphate + all-trans-Hexaprenyl diphosphate → PPi + H+ + all-trans-Heptaprenyl diphosphate  (cytosol_0)
   Genes: MIT1002_00579

388. rxn12008 (rxn12008_c0), EC 2.5.1.-
   Isopentenyldiphosphate + all-trans-Heptaprenyl diphosphate → PPi + H+ + Farnesylfarnesylgeraniol  (cytosol_0)
   Genes: MIT1002_00579

389. FACOAL170(ISO) (rxn05252_c0), EC 6.2.1.3
   ATP + CoA + fa11 → PPi + AMP + fa11coa  (cytosol_0)
   Genes: MIT1002_00801 or MIT1002_03360 or MIT1002_02540 or MIT1002_00765 or MIT1002_02363 or MIT1002_02588 or MIT1002_02539

390. cyclic 2,3-diphosphoglycerate synthase (rxn02362_c0), EC 4.6.1.-
   ATP + DPG → ADP + Phosphate + H+ + cDPG  (cytosol_0)
   Genes: MIT1002_00630

391. isopentadecanoyl-lipoteichoic acid synthesis (n=24), linked, unsubstituted (rxn10295_c0), EC 2.7.8.12
   24 CDPglycerol + Diglucosyl-1,2 diisopentadecanoylglycerol ⇌ 24 CMP + 24 H+ + Isopentadecanoyllipoteichoic acid (n=24), linked, unsubstituted  (cytosol_0)
   Genes: MIT1002_00031

392. CMP N acetylneuraminate alpha N acetylneuraminyl 2 3 beta D galactoside alpha 2 8 N acetylneuraminyltransferase (rxn06728_c0), EC 2.4.99.8
   CMP-N-acetylneuraminate + alpha-N-Acetylneuraminyl-2,3-beta-D-galactosyl-R ⇌ CMP + H+ + alpha-N-Acetylneuraminyl-2,8-alpha-N-acetylneuraminyl-2,3-beta-D- galactosyl-R  (cytosol_0)
   Genes: MIT1002_02692

393. Lysophospholipase L1 (2-acylglycerophosphoethanolamine, n-C18:0) (periplasm) (rxn08808_c0), EC 3.1.1.5
   H2O + H+ + L-2-Lysophosphatidylethanolamine → Glycerophosphoethanolamine + ocdca  (cytosol_0)
   Genes: MIT1002_00479 or MIT1002_03042 or MIT1002_01302

394. beta D fructose 2 6 bisphosphate 2 phosphohydrolase (rxn00550_c0), EC 3.1.3.46
   H2O + D-Fructose 2,6-bisphosphate → Phosphate + 2 H+ + D-fructose-6-phosphate  (cytosol_0)
   Genes: MIT1002_00713 or MIT1002_00705 or MIT1002_00703 or MIT1002_00704 or MIT1002_01726

395. all-trans-Retinol 11-cis-trans-isomerase (rxn01703_c0), EC 5.2.1.7
   Retinol ⇌ 11-cis-Retinol  (cytosol_0)
   Genes: MIT1002_01868

396. N -Carbamoyl-D-amino acid amidohydrolase (rxn06123_c0), EC 3.5.1.77
   H2O + H+ + N-Carbamoyl-D-amino acid → CO2 + NH3 + D-Amino acid  (cytosol_0)
   Genes: MIT1002_03761

397. 4-methyl-3-hydroxy-hexanoyl-ACP hydro-lyase (rxn05361_c0), EC 4.2.1.0
   4-methyl-3-hydroxy-hexanoyl-ACP ⇌ H2O + 4-methyl-trans-hex-2-enoyl-ACP  (cytosol_0)
   Genes: MIT1002_01014

398. S-Methyl-3-phospho-1-thio-D-glycerate phosphohydrolase (rxn03002_c0), EC 3.1.3.14
   H2O + S-Methyl-3-phospho-1-thio-D-glycerate → Phosphate + H+ + S-Methyl-1-thio-D-glycerate  (cytosol_0)
   Genes: MIT1002_00356 or MIT1002_02231

399. Lysolecithin 2,3-acylmutase (rxn02391_c0), EC 5.4.1.1
   3-Lysolecithin ⇌ 2-Lysolecithin  (cytosol_0)
   Genes: MIT1002_01867

400. FACOAL150(ISO) (rxn05249_c0), EC 6.2.1.3
   ATP + CoA + fa3 → PPi + AMP + fa3coa  (cytosol_0)
   Genes: MIT1002_03360 or MIT1002_00801 or MIT1002_02363 or MIT1002_00765 or MIT1002_02540 or MIT1002_02539 or MIT1002_02588

401. UDP-alpha-D-glucose:glycogenin alpha-D-glucosyltransferase (rxn06453_c0), EC 2.4.1.186
   UDP-glucose + Glycogenin ⇌ UDP + alpha-D-Glucosylglycogenin  (cytosol_0)
   Genes: MIT1002_01962

402. 10-methyl-dodecanoyl-ACP:malonyl-[acyl-carrier-protein] C-acyltransferase (decarboxylating) (rxn05375_c0), EC 2.3.1.0
   Malonyl-acyl-carrierprotein- + 10-methyl-dodecanoyl-ACP → CO2 + ACP + 12-methyl-3-oxo-tetra-decanoyl-ACP  (cytosol_0)
   Genes: MIT1002_01735 or MIT1002_01731

403. UDPgalactose D galactosyl 1 4 beta D glucosyl R beta 1 3 galactosyltransferase (rxn06690_c0), EC 2.4.1.179
   UDP-galactose + D-Galactosyl-1,4-beta-D-glucosyl-R ⇌ UDP + D-Galactosyl-1,3-beta-D-galactosyl-1,4-beta-D-glucosyl-R  (cytosol_0)
   Genes: MIT1002_01016

404. Lysophospholipase L2 (2-acylglycerophosphotidate, n-C14:1) (rxn08819_c0), EC 3.1.1.5
   H2O + 2-tetradec-7-enoyl-sn-glycerol 3-phosphate → 2 H+ + Glycerol-3-phosphate + tetradecenoate  (cytosol_0)
   Genes: MIT1002_00479 or MIT1002_03042 or MIT1002_01302

405. murein D,D-endopeptidase (murein4px4px4p) (periplasm) (rxn08898_c0)
   H2O + three disacharide linked murein units (tetrapeptide crosslinked tetrapeptide (A2pm->D-ala) & tetrapeptide corsslinked tetrapeptide (A2pm->D-ala)) (middle of chain) ⇌ three disacharide linked murein units (tetrapeptide crosslinked tetrapeptide (A2pm->D-ala), one uncrosslinked tetrapaptide) (middle of chain)  (cytosol_0)
   Genes: MIT1002_01848 or MIT1002_01544 or MIT1002_01904

406. diacylglycerol kinase (n-C12:0) (rxn08294_c0), EC 2.7.1.107
   ATP + 1,2-Diacyl-sn-glycerol didodecanoyl → ADP + 1,2-didodecanoyl-sn-glycerol 3-phosphate  (cytosol_0)
   Genes: MIT1002_02121 or MIT1002_01877 or MIT1002_00301

407. nucleoside-triphosphatase (XTP) (rxn09012_c0), EC 3.6.1.-, 3.6.1.15
   H2O + XTP → Phosphate + H+ + XDP  (cytosol_0)
   Genes: MIT1002_03990

408. Gp4G hydrolase (rxn08667_c0)
   H2O + GppppG ⇌ 2 GDP  (cytosol_0)
   Genes: MIT1002_00779

409. R tartrate carboxy lyase D glycerate forming (rxn01285_c0), EC 4.1.1.73
   H+ + Tartrate → CO2 + Glycerate  (cytosol_0)
   Genes: MIT1002_02100

410. myristoyl-lipoteichoic acid synthesis (n=24), linked, unsubstituted (rxn10290_c0), EC 2.7.8.12
   24 CDPglycerol + Diglucosyl-1,2 dimyristoylglycerol ⇌ 24 CMP + 24 H+ + Myristoyllipoteichoic acid (n=24), linked, unsubstituted  (cytosol_0)
   Genes: MIT1002_00031

411. Undecaprenyl-diphospho-N-acetylmuramoyl-(N-acetylglucosamine)- (rxn03409_c0), EC 6.3.1.2
   ATP + NH3 + Undecaprenyl-diphospho-N-acetylmuramoyl--N-acetylglucosamine-L-ala-D-glu-meso-2-6-diaminopimeloyl-D-ala-D-ala → ADP + Phosphate + H+ + Undecaprenyl-diphospho-N-acetylmuramoyl-(N-acetylglucosamine)-L-alanyl-D-glutaminyl-meso-2,6-diaminopimeloyl-D-alanyl-D-alanine  (cytosol_0)
   Genes: MIT1002_03183

412. CDP-glycerol:poly(glycerophosphate) glycerophosphotransferase (rxn10192_c0), EC 2.7.8.12
   45 CDPglycerol + N-Acetyl-beta-D-mannosaminyl-1,4-N-acetyl-D- glucosaminyldiphosphoundecaprenol ⇌ 45 CMP + 45 H+ + Prenol-45n teichoic acid  (cytosol_0)
   Genes: MIT1002_00031

413. adenylate kinase (Inorganic triphosphate) (rxn10052_c0)
   AMP + Triphosphate ⇌ ADP + PPi  (cytosol_0)
   Genes: MIT1002_02647

414. rxn04133 (rxn04133_c0)
   H2O + 5-Hydroxyisourate → CO2 + H+ + Allantoin  (cytosol_0)
   Genes: unknown gene

415. 3-hydroxyacyl-[acyl-carrier-protein] dehydratase (n-C14:1) (rxn07977_c0), EC 4.2.1.61
   (R)-3-hydroxy-cis-myristol-7-eoyl-[acyl-carrier protein] ⇌ H2O + trans-3-cis-7-myristoleoyl-[acyl-carrier protein]  (cytosol_0)
   Genes: MIT1002_01014

416. palmitoyl-lipoteichoic acid synthesis (n=24), linked, unsubstituted (rxn10289_c0), EC 2.7.8.12
   24 CDPglycerol + Diglucosyl-1,2 dipalmitoylglycerol ⇌ 24 CMP + 24 H+ + Palmitoyllipoteichoic acid (n=24), linked, unsubstituted  (cytosol_0)
   Genes: MIT1002_00031

417. 8-methyl-nonanoyl-ACP:malonyl-[acyl-carrier-protein] C-acyltransferase (decarboxylating) (rxn05421_c0), EC 2.3.1.0
   Malonyl-acyl-carrierprotein- + 8-methyl-nonanoyl-ACP → CO2 + ACP + 10-methyl-3-oxo-undecanoyl-ACP  (cytosol_0)
   Genes: MIT1002_01731 or MIT1002_01735

418. Cystathionine L-homocysteine-lyase (deaminating) (rxn00950_c0), EC 4.4.1.8
   H2O + Cystathionine → NH3 + Pyruvate + Homocysteine  (cytosol_0)
   Genes: MIT1002_03179

419. FADH2 NAD plus oxidoreductase (rxn08458_c0), EC 1.5.1.37
   NADH + FAD + 2 H+ ⇌ NAD + FADH2  (cytosol_0)
   Genes: MIT1002_03109 or MIT1002_03616

420. rxn06759 (rxn06759_c0), EC 2.4.99.8
   CMP-N-acetylneuraminate + GM1 ⇌ CMP + H+ + GD1b  (cytosol_0)
   Genes: MIT1002_02692

421. 3-Hydroxy-2-methylpropanoyl-CoA hydrolase (rxn02406_c0), EC 3.1.2.4
   H2O + 3-Hydroxyisobutyryl-CoA → CoA + 2 H+ + 3-Hydroxyisobutyrate  (cytosol_0)
   Genes: MIT1002_01979

422. 3-Hydroxy-2-methylpropanoate:NAD+ oxidoreductase (rxn01480_c0), EC 1.1.1.31
   NAD + 3-Hydroxyisobutyrate ⇌ NADH + H+ + 3-Oxo-2-methylpropanoate  (cytosol_0)
   Genes: MIT1002_03327 or MIT1002_01862

423. 2-Methyl-3-oxopropanoate:NAD+ oxidoreductase (CoA-propanoylating) (rxn00671_c0), EC 1.2.1.27
   NAD + CoA + 3-Oxo-2-methylpropanoate ⇌ NADH + CO2 + Propionyl-CoA  (cytosol_0)
   Genes: MIT1002_03326

424. diacylglycerol kinase (n-C14:0) (rxn08295_c0), EC 2.7.1.107
   ATP + 1,2-Diacyl-sn-glycerol ditetradecanoyl → ADP + 1,2-ditetradecanoyl-sn-glycerol 3-phosphate  (cytosol_0)
   Genes: MIT1002_00301 or MIT1002_01877 or MIT1002_02121

425. 10-methyl-undecanoyl-ACP:malonyl-[acyl-carrier-protein] C-acyltransferase (decarboxylating) (rxn05425_c0), EC 2.3.1.0
   Malonyl-acyl-carrierprotein- + 10-methyl-undecanoyl-ACP → CO2 + ACP + 12-methyl-3-oxo-tridecanoyl-ACP  (cytosol_0)
   Genes: MIT1002_01735 or MIT1002_01731

426. 4-(phosphonooxy)threonine:NAD oxidoreductase (rxn11663_c0), EC 1.1.1.262
   NAD + 4-(Phosphonooxy)-threonine → NADH + CO2 + 3-Amino-2-oxopropyl phosphate  (cytosol_0)
   Genes: MIT1002_00782

427. diacylglycerol kinase (n-C16:1) (rxn08298_c0), EC 2.7.1.107
   ATP + 1,2-Diacyl-sn-glycerol dihexadec-9-enoyl → ADP + 1,2-dihexadec-9-enoyl-sn-glycerol 3-phosphate  (cytosol_0)
   Genes: MIT1002_00301 or MIT1002_01877 or MIT1002_02121

428. RXN-13329 (rxn23589_c0)
   NH3 + Glyoxalate → H2O + Iminoglycine  (cytosol_0)
   Genes: unknown gene

429. enterobactin Fe(III) binding (spontaneous) (rxn08502_e0)
   Enterobactin + fe3 → Fe-enterochlin  (extracellular_0)
   Genes: unknown gene